Pathway: Nitrogen metabolism - Asticcacaulis sp. MM231
KEGG pathway astm00910
Organism: Asticcacaulis sp. MM231 (Prokaryotes > Bacteria > Alphaproteobacteria > Asticcacaulis)
Projected from a reference pathway through KEGG orthologs, so not all of it need apply to this organism.
Only part of this genome's gene assignments is listed here.
Class: Metabolism > Energy metabolism

Assimilatory nitrate reduction, nitrate => ammonia (module M00531, complete in this genome)
(1) Nitrate => Nitrite. Reaction R00791 or R00794 or R00796 or R00798.
(2) Nitrite => Ammonia. Ammonia + 3 NAD+ + 2 H2O <=> Nitrite + 3 NADH + 3 H+ (R00787, EC 1.7.1.4). Catalysed by nitrite reductase [NAD(P)H] small subunit: nasE (MMA231_04081); nitrite reductase [NAD(P)H] large subunit: nasD (MMA231_04079). Alternatively: Ammonia + 3 NADP+ + 2 H2O <=> Nitrite + 3 NADPH + 3 H+ (R00789, EC 1.7.1.4). Catalysed by nitrite reductase [NAD(P)H] small subunit: nasE; nitrite reductase [NAD(P)H] large subunit: nasD.

Further reactions
* Carbamoyl phosphate => Carbamate. ATP + Carbamate <=> ADP + Carbamoyl phosphate (R01395, EC 2.7.2.2). Catalysed by carbamate kinase: arcC1 (MMA231_03699).
* Ammonia => L-Glutamine. ATP + L-Glutamate + Ammonia <=> ADP + Orthophosphate + L-Glutamine (R00253, EC 6.3.1.2). Catalysed by glutamine synthetase: puuA_1 (MMA231_01534), puuA_2 (MMA231_01547), glnA (MMA231_01844).
* L-Glutamate <=> Ammonia. L-Glutamate + NAD+ + H2O <=> 2-Oxoglutarate + Ammonia + NADH + H+ (R00243, EC 1.4.1.2). Catalysed by glutamate dehydrogenase: gdhB (MMA231_00161).
* L-Glutamate <=> Ammonia. L-Glutamate + NADP+ + H2O <=> 2-Oxoglutarate + Ammonia + NADPH + H+ (R00248, EC 1.4.1.13). Catalysed by glutamate synthase (NADPH) large chain: gltB (MMA231_03339); glutamate synthase (NADPH) small chain: gltD (MMA231_03340).
* L-Glutamine => L-Glutamate. 2 L-Glutamate + NADP+ <=> L-Glutamine + 2-Oxoglutarate + NADPH + H+ (R00114, EC 1.4.1.13). Catalysed by glutamate synthase (NADPH) large chain: gltB; glutamate synthase (NADPH) small chain: gltD.
* CO2 => HCO3-. HCO3- + H+ <=> CO2 + H2O (R10092, EC 4.2.1.1). Catalysed by carbonic anhydrase: can (MMA231_03428); carbonic anhydrase: cah (MMA231_01651).

Other genes on the map
* nasA_1 (MMA231_04078): MFS transporter, NNP family, nitrate/nitrite transporter [K02575]

Modules complete in this genome
* Assimilatory nitrate reduction, nitrate => ammonia (M00531)
